# Phosphatidylethanolamine Biosynthesis PE(22:4(7Z,10Z,13Z,16Z)/14:1(9Z)) (SMP0015723, PW016595)

Organism: Homo sapiens
Category: Metabolite Pathway / Metabolic

## Summary
Phosphatidylethanolamines (PE) are a class of phospholipids that incorporate a phosphoric acid headgroup into a diacylglycerol backbone. They are the second most abundant phospholipid in eukaryotic cell membranes, and contrary to phosphatidylcholine, it is concentrated with phosphatidylserine in the cell membrane's inner leaflet. In Homo sapiens, there exist two phosphatidylethanolamine biosynthesis pathways. In the visualization, all enzymes that are dark green in colour are membrane-localized. The first pathway synthesizes phosphatidylethanolamine from ethanolamine via the Kennedy pathway. First, the cytosol-localized enzyme choline/ethanolamine kinase catalyzes the conversion of choline into phosphocholine. Second, choline-phosphate cytidylyltransferase, localized to the endoplasmic reticulum membrane, catalyzes the conversion of phosphocholine to CDP-choline. Last, choline/ethanolaminephosphotransferase catalyzes phosphatidylcholine biosynthesis from CDP-choline. It requires either magnesium or manganese ions as cofactors. Phosphatidylethanolamine is also synthesized from phosphatidylserine at the mitochondrial inner membrane by phosphatidylserine decarboxylase. Phosphatidylserine, itself, is synthesized using a base-exchange reaction with phosphatidylcholine. This reaction is catalyzed by phosphatidylserine synthase which is located in the endoplasmic reticulum membrane.

## Reactions and transport
1. Ethanolamine + Adenosine triphosphate => Adenosine diphosphate + Hydrogen Ion + O-Phosphoethanolamine; enzyme: Choline kinase alpha (CHKA); EC 2.7.1.82
2. Cytidine triphosphate + O-Phosphoethanolamine => CDP-Ethanolamine + Pyrophosphate; enzyme: Ethanolamine-phosphate cytidylyltransferase (PCYT2); EC 2.7.7.14
3. CDP-Ethanolamine + DG(22:4(7Z,10Z,13Z,16Z)/14:1(9Z)/0:0) => Cytidine monophosphate + PE(22:4(7Z,10Z,13Z,16Z)/14:1(9Z)); enzyme: Choline/ethanolaminephosphotransferase 1 (CEPT1)
4. PC(22:4(7Z,10Z,13Z,16Z)/14:1(9Z)) + L-Serine => Choline + PS(22:4(7Z,10Z,13Z,16Z)/14:1(9Z)); enzyme: Phosphatidylserine synthase 1 (PTDSS1); EC 2.7.8.-
5. PS(22:4(7Z,10Z,13Z,16Z)/14:1(9Z)) => PE(22:4(7Z,10Z,13Z,16Z)/14:1(9Z)) + Carbon dioxide; enzyme: Phosphatidylserine decarboxylase proenzyme (PISD)

## Linked pathways
Phosphatidylcholine Biosynthesis via PC(22:4(7Z,10Z,13Z,16Z)/14:1(9Z))

## Proteins
Phosphatidylserine synthase 1 (PTDSS1, P48651); Phosphatidylserine decarboxylase proenzyme (PISD, Q9UG56); Ethanolamine-phosphate cytidylyltransferase (PCYT2, Q99447); Choline/ethanolaminephosphotransferase 1 (CEPT1, Q9Y6K0); Choline kinase alpha (CHKA, P35790)

## Metabolites
Adenosine diphosphate; Adenosine triphosphate; CDP-Ethanolamine; Carbon dioxide; Choline; Cytidine monophosphate; Cytidine triphosphate; DG(22:4(7Z,10Z,13Z,16Z)/14:1(9Z)/0:0); Ethanolamine; Hydrogen Ion; L-Serine; O-Phosphoethanolamine; PC(22:4(7Z,10Z,13Z,16Z)/14:1(9Z)); PE(22:4(7Z,10Z,13Z,16Z)/14:1(9Z)); PS(22:4(7Z,10Z,13Z,16Z)/14:1(9Z)); Pyrophosphate

## References
PMID 22791820, PMID 10893425, PMID 19915674, PMID 1618328, PMID 16554811, PMID 15489334, PMID 9083101, PMID 14702039